Arginine and proline metabolism in an organism or community that the file does not name
Subsystem of ZS_bin_9_pep (JianfengLiu1/Biohydrogen_GEMs_iMeta), a genome-scale metabolic model of an organism or community that the file does not name. It holds 3 reactions and 3 genes.
The model file names no subsystems; reactions are grouped by the subsystem or pathway that their identifiers have in BiGG, VMH, KEGG or MetaCyc, so a group may be only a fragment of its pathway.

- H2O + L-Prolinylglycine => Glycine + L-Proline in the cytosol. Aminopeptidase (pro-gly), encoded by ZS_bin_9_GM000772.
- Carbamoyl phosphate + Ornithine <=> L-Citrulline + H+ + Phosphate in the cytosol. Ornithine carbamoyltransferase (EC 2.1.3.3), encoded by ZS_bin_9_GM000738.
- 1-Pyrroline-5-carboxylate + 2 H2O + NAD+ => L-Glutamate + H+ + NADH in the cytosol. 1-pyrroline-5-carboxylate dehydrogenase (EC 1.2.1.88, 1.5.1.12), encoded by ZS_bin_9_GM000443.

Genes: ZS_bin_9_GM000772, ZS_bin_9_GM000738, ZS_bin_9_GM000443